Cardiolipin Biosynthesis CL(18:2(9Z,12Z)/20:5(5Z,8Z,11Z,14Z,17Z)/18:1(9Z)/14:0) (PW302096)

Organism: Mus musculus
Category: Metabolic
Propagated by homology from PW220048

Summary
Cardiolipin (CL) is an important component of the inner mitochondrial membrane where it constitutes about 20% of the total lipid composition. It is essential for the optimal function of numerous enzymes that are involved in mitochondrial energy metabolism (Wikipedia). Cardiolipin biosynthesis occurs mainly in the mitochondria, but there also exists an alternative synthesis route for CDP-diacylglycerol that takes place in the endoplasmic reticulum. This second route may supplement this pathway. All membrane-localized enzymes are coloured dark green in the image. First, dihydroxyacetone phosphate (or glycerone phosphate) from glycolysis is used by the cytosolic enzyme glycerol-3-phosphate dehydrogenase [NAD(+)] to synthesize sn-glycerol 3-phosphate. Second, the mitochondrial outer membrane enzyme glycerol-3-phosphate acyltransferase esterifies an acyl-group to the sn-1 position of sn-glycerol 3-phosphate to form 1-acyl-sn-glycerol 3-phosphate (lysophosphatidic acid or LPA). Third, the enzyme 1-acyl-sn-glycerol-3-phosphate acyltransferase converts LPA into phosphatidic acid (PA or 1,2-diacyl-sn-glycerol 3-phosphate) by esterifying an acyl-group to the sn-2 position of the glycerol backbone. PA is then transferred to the inner mitochondrial membrane to continue cardiolipin synthesis. Fourth, magnesium-dependent phosphatidate cytidylyltransferase catalyzes the conversion of PA into CDP-diacylglycerol. Fifth, CDP-diacylglycerol--glycerol-3-phosphate 3-phosphatidyltransferase synthesizes phosphatidylglycerophosphate (PGP). Sixth, phosphatidylglycerophosphatase and protein-tyrosine phosphatase dephosphorylates PGP to form phosphatidylglycerol (PG). Last, cardiolipin synthase catalyzes the synthesis of cardiolipin by transferring a phosphatidyl group from a second CDP-diacylglycerol to PG. It requires a divalent metal cation cofactor.

Proteins
Glycerol-3-phosphate dehydrogenase [NAD(+)], cytoplasmic (Gpd1, P13707); Glycerol-3-phosphate dehydrogenase [NAD(+)], cytoplasmic (Gpd1, Q5DTS5); 1-Acyl-sn-glycerol-3-phosphate acyltransferase epsilon (Agpat5, Q9D1E8); 1-acyl-sn-glycerol-3-phosphate acyltransferase epsilon (Agpat5, Q8CGN6); Phosphatidate cytidylyltransferase 2 (Cds2, Q99L43); Phosphatidate cytidylyltransferase 2 (Cds2, Q6NSU1); CDP-diacylglycerol--glycerol-3-phosphate 3-phosphatidyltransferase, mitochondrial (Pgs1, Q8BHF7); CDP-diacylglycerol--glycerol-3-phosphate 3-phosphatidyltransferase, mitochondrial (Pgs1, Q8R4R7); Phosphatidylglycerophosphatase and protein-tyrosine phosphatase 1 (Ptpmt1, Q66GT5); Phosphatidylglycerophosphatase and protein-tyrosine phosphatase 1 (Ptpmt1, Q9D622); Glycerol-3-phosphate acyltransferase; Cardiolipin synthase

Genes in the diagram
Gpam, Crls1

Metabolites
CDP-DG(18:1(9Z)/14:0); CDP-DG(18:2(9Z,12Z)/20:5(5Z,8Z,11Z,14Z,17Z)); Coenzyme A; Cytidine monophosphate; Cytidine triphosphate; Dihydroxyacetone phosphate; Eicosapentaenoyl-CoA; Glycerol 3-phosphate; Hydrogen Ion; Linoleoyl-CoA; LysoPA(18:2(9Z,12Z)/0:0); NAD; NADH; PA(18:2(9Z,12Z)/20:5(5Z,8Z,11Z,14Z,17Z)); PG(16:0/16:0); PGP(18:2(9Z,12Z)/20:5(5Z,8Z,11Z,14Z,17Z)); Phosphate; Pyrophosphate; Water

Reactions among these elements
1. Dihydroxyacetone phosphate + NADH => Glycerol 3-phosphate + NAD; catalysed by Glycerol-3-phosphate dehydrogenase [NAD(+)], cytoplasmic (Gpd1)
2. CDP-DG(18:2(9Z,12Z)/20:5(5Z,8Z,11Z,14Z,17Z)) + Glycerol 3-phosphate => PGP(18:2(9Z,12Z)/20:5(5Z,8Z,11Z,14Z,17Z)) + Cytidine monophosphate; catalysed by CDP-diacylglycerol--glycerol-3-phosphate 3-phosphatidyltransferase, mitochondrial
3. Linoleoyl-CoA + Glycerol 3-phosphate => Coenzyme A + LysoPA(18:2(9Z,12Z)/0:0); catalysed by Glycerol-3-phosphate acyltransferase (Gpam), glycerol-3-phosphate acyltransferase
4. LysoPA(18:2(9Z,12Z)/0:0) + Eicosapentaenoyl-CoA => Coenzyme A + PA(18:2(9Z,12Z)/20:5(5Z,8Z,11Z,14Z,17Z)); catalysed by 1-Acyl-sn-glycerol-3-phosphate acyltransferase epsilon